Phosphatidylcholine Biosynthesis PC(22:1(13Z)/20:2(11Z,14Z)) (PW152022)

Organism: Bos taurus
Category: Metabolic
Propagated by homology from PW015709

Summary:
Phosphatidylcholines (PC) are a class of phospholipids that incorporate a phosphocholine headgroup into a diacylglycerol backbone. They are the most abundant phospholipid in eukaryotic cell membranes and has both structural and signalling roles. In eukaryotes, there exist two phosphatidylcholine biosynthesis pathways: the Kennedy pathway and the methylation pathway. The Kennedy pathway begins with the direct phosphorylation of free choline into phosphocholine followed by conversion into CDP-choline and subsequently phosphatidylcholine. It is the major synthesis route in animals. The methylation pathway involves the 3 successive methylations of phosphatidylethanolamine to form phosphatidylcholine. The first reaction of the Kennedy pathway involves the cytosol-localized enzyme choline/ethanolamine kinase catalyzing the conversion of choline into phosphocholine. Second, choline-phosphate cytidylyltransferase, localized to the endoplasmic reticulum membrane, catalyzes the conversion of phosphocholine to CDP-choline. Last, choline/ethanolaminephosphotransferase catalyzes phosphatidylcholine biosynthesis from CDP-choline. It requires either magnesium or manganese ions as cofactors. A parallel Kennedy pathway forms phosphatidylethanolamine from ethanolamine - the only difference being a different enzyme, ethanolamine-phosphate cytidylyltransferase, catalyzing the second step. Phosphatidylethanolamine is also synthesized from phosphatidylserine in the mitochondrial membrane by phosphatidylserine decarboxylase. Phosphatidylethanolamine funnels into the methylation pathway in which phosphatidylethanolamine N-methyltransferase (PEMT) then catalyzes three sequential N-methylation steps to convert phosphatidylethanolamine to phosphatidylcholine. PEMT uses S-adenosyl-L-methionine as a methyl donor.

Reactions among these elements:
1. Ethanolamine + Adenosine triphosphate => O-Phosphoethanolamine + Adenosine diphosphate + Hydrogen Ion; catalysed by Choline/ethanolamine kinase
2. Cytidine triphosphate + O-Phosphoethanolamine => Pyrophosphate + CDP-ethanolamine; catalysed by Ethanolamine-phosphate cytidylyltransferase (PCYT2)
3. CDP-ethanolamine + DG(22:1(13Z)/20:2(11Z,14Z)/0:0) => Cytidine monophosphate + PE(22:1(13Z)/20:2(11Z,14Z)); catalysed by Choline/ethanolaminephosphotransferase
4. S-Adenosylmethionine + PE(22:1(13Z)/20:2(11Z,14Z)) => S-Adenosylhomocysteine + PE-NMe(22:1(13Z)/20:2(11Z,14Z)); catalysed by Phosphatidylethanolamine N-methyltransferase
5. PE-NMe(22:1(13Z)/20:2(11Z,14Z)) + S-Adenosylmethionine => PE-NMe2(22:1(13Z)/20:2(11Z,14Z)) + S-Adenosylhomocysteine; catalysed by Phosphatidylethanolamine N-methyltransferase
6. S-Adenosylmethionine + PE-NMe2(22:1(13Z)/20:2(11Z,14Z)) => S-Adenosylhomocysteine + PC(22:1(13Z)/20:2(11Z,14Z)); catalysed by Phosphatidylethanolamine N-methyltransferase
7. Choline + Adenosine triphosphate => Phosphorylcholine + Adenosine diphosphate; catalysed by Choline/ethanolamine kinase
8. Phosphorylcholine + Cytidine triphosphate + Hydrogen Ion => CDP-Choline + Pyrophosphate; catalysed by Choline-phosphate cytidylyltransferase (PCYT2)
9. CDP-Choline + DG(22:1(13Z)/20:2(11Z,14Z)/0:0) => Cytidine monophosphate + Hydrogen Ion + PC(22:1(13Z)/20:2(11Z,14Z)); catalysed by Choline/ethanolaminephosphotransferase
10. Phosphorylcholine => CDP-Choline; catalysed by Choline-phosphate cytidylyltransferase A (PCYT2)
11. PS(22:1(13Z)/20:2(11Z,14Z)) => PE(22:1(13Z)/20:2(11Z,14Z)) + Carbon dioxide; catalysed by Phosphatidylserine decarboxylase

Proteins:
Ethanolamine-phosphate cytidylyltransferase (PCYT2, Q5EA75); Phosphatidylethanolamine N-methyltransferase (PEMT, Q7YRH6); Choline-phosphate cytidylyltransferase; Choline/ethanolamine kinase; Choline/EthanolaminePhosphoTransferase

Genes in the diagram:
CHKA, CHPT1

Metabolites:
Adenosine diphosphate; Adenosine triphosphate; Carbon dioxide; CDP-Choline; CDP-ethanolamine; Choline; Cytidine monophosphate; Cytidine triphosphate; DG(22:1(13Z)/20:2(11Z,14Z)/0:0); Ethanolamine; Hydrogen Ion; O-Phosphoethanolamine; PC(22:1(13Z)/20:2(11Z,14Z)); PE(22:1(13Z)/20:2(11Z,14Z)); PE-NMe(22:1(13Z)/20:2(11Z,14Z)); PE-NMe2(22:1(13Z)/20:2(11Z,14Z)); Phosphorylcholine; PS(22:1(13Z)/20:2(11Z,14Z)); Pyrophosphate; S-Adenosylhomocysteine; S-Adenosylmethionine